A KEGG organism pathway
Organism: Methylomonas sp. DH-1 (Prokaryotes > Bacteria > other Gammaproteobacteria > Methylomonas)
Genes are placed on KEGG's reference pathway by orthology. The organism may not use every step.
Only part of this genome's gene assignments is listed here.

Reaction sequence 1 (genes listed for only part of it)
1. Chorismate <=> 4-Hydroxybenzoate. 4-Hydroxybenzoate + Pyruvate <=> Chorismate (R01302, EC 4.1.3.40). Catalysed by chorismate lyase: AYM39_08250.
2. 4-Hydroxybenzoate + all-trans-Polyprenyl diphosphate => 4-Hydroxy-3-polyprenylbenzoate. all-trans-Polyprenyl diphosphate + 4-Hydroxybenzoate <=> 4-Hydroxy-3-polyprenylbenzoate + Diphosphate (R05000, EC 2.5.1.39). Catalysed by 4-hydroxybenzoate polyprenyltransferase: ubiA (AYM39_01460).
3. 4-Hydroxy-3-polyprenylbenzoate => 2-Polyprenylphenol. 2-Polyprenylphenol + CO2 <=> 4-Hydroxy-3-polyprenylbenzoate (R04985, EC 4.1.1.98). Catalysed by flavin prenyltransferase: AYM39_02735.
4. 2-Polyprenylphenol => 2-Polyprenyl-6-hydroxyphenol. Reaction R08768.
5. 2-Polyprenyl-6-hydroxyphenol => 2-Polyprenyl-6-methoxyphenol. 2-Polyprenyl-6-hydroxyphenol + S-Adenosyl-L-methionine <=> 2-Polyprenyl-6-methoxyphenol + S-Adenosyl-L-homocysteine (R08769, EC 2.1.1.222). Catalysed by 2-polyprenyl-6-hydroxyphenyl methylase / 3-demethylubiquinone-9 3-methyltransferase: AYM39_13405.
6. 2-Polyprenyl-6-methoxyphenol => 2-Methoxy-6-all-trans-polyprenyl-1,4-benzoquinol. Reaction R12658.
7. 2-Methoxy-6-all-trans-polyprenyl-1,4-benzoquinol => 5-Methoxy-2-methyl-3-(all-trans-polyprenyl)benzene-1,4-diol. S-Adenosyl-L-methionine + 2-Methoxy-6-all-trans-polyprenyl-1,4-benzoquinol <=> S-Adenosyl-L-homocysteine + 5-Methoxy-2-methyl-3-(all-trans-polyprenyl)benzene-1,4-diol (R09737, EC 2.1.1.201). Catalysed by demethylmenaquinone methyltransferase / 2-methoxy-6-polyprenyl-1,4-benzoquinol methylase: ubiE (AYM39_03320).
8. 5-Methoxy-2-methyl-3-(all-trans-polyprenyl)benzene-1,4-diol => 3-Demethylubiquinol. 5-Methoxy-2-methyl-3-(all-trans-polyprenyl)benzene-1,4-diol + Reduced acceptor + Oxygen <=> 3-Demethylubiquinol + Acceptor + H2O (R12067, EC 1.14.99.60). Catalysed by 3-demethoxyubiquinol 3-hydroxylase: ubiF (AYM39_12735).
9. 3-Demethylubiquinol => Ubiquinol. S-Adenosyl-L-methionine + 3-Demethylubiquinol <=> S-Adenosyl-L-homocysteine + Ubiquinol (R12657, EC 2.1.1.64). Catalysed by 2-polyprenyl-6-hydroxyphenyl methylase / 3-demethylubiquinone-9 3-methyltransferase: AYM39_13405.

Further reactions
  Demethylmenaquinol => Menaquinol. Demethylmenaquinol + S-Adenosyl-L-methionine <=> Menaquinol + S-Adenosyl-L-homocysteine (R09736, EC 2.1.1.163). Catalysed by demethylmenaquinone methyltransferase / 2-methoxy-6-polyprenyl-1,4-benzoquinol methylase: ubiE.
  Links 2-Polyprenyl-3-methyl-6-methoxy-1,4-benzoquinone and 2-Polyprenyl-3-methyl-5-hydroxy-6-methoxy-1,4-benzoquinone. 2-Polyprenyl-3-methyl-6-methoxy-1,4-benzoquinone + Reduced acceptor + Oxygen <=> 2-Polyprenyl-3-methyl-5-hydroxy-6-methoxy-1,4-benzoquinone + Acceptor + H2O (R08775, EC 1.14.13.-). Catalysed by 3-demethoxyubiquinol 3-hydroxylase: ubiF.
  2-Polyprenyl-6-methoxy-1,4-benzoquinone + S-Adenosyl-L-methionine <=> 2-Polyprenyl-3-methyl-6-methoxy-1,4-benzoquinone + S-Adenosyl-L-homocysteine (R08774). Catalysed by demethylmenaquinone methyltransferase / 2-methoxy-6-polyprenyl-1,4-benzoquinol methylase: ubiE.

This pathway is Ubiquinone and other terpenoid-quinone biosynthesis - Methylomonas sp. DH-1.
KEGG pathway mdh00130
Class: Metabolism > Metabolism of cofactors and vitamins
